cobraModels (diCenzo-GC/S_meliloti_pSymA_swapping): Glycerolipid metabolism
Organism: an organism or community that the file does not name
6 reactions and 22 genes.
The model file names no subsystems; reactions are grouped by the subsystem or pathway that their identifiers have in BiGG, VMH, KEGG or MetaCyc, so a group may be only a fragment of its pathway.

reaction | equation | compartment | EC | gene rule | PMID
ATP:glycerol 3-phosphotransferase | ATP + Glycerol <-> ADP + Glycerol-3-phosphate | cytosol | 2.7.1.30 | Annotated_BL225C.CDS.12268 | -
Glycerol:NAD+ oxidoreductase | NAD + Glycerol <-> NADH + H+ + Glycerone | cytosol | 1.1.1.6 | smc02038 or (smc02038) | -
ATP:glycerone phosphotransferase | ATP + Glycerone <-> ADP + Glycerone-phosphate | cytosol | 2.7.1.29 | Annotated_BL225C.CDS.13476 or (Annotated_BL225C.CDS.13076 or Annotated_BL225C.CDS.13074) or (Annotated_BL225C.CDS.13073 or Annotated_BL225C.CDS.13075) | -
Glycerol:NAD+ oxidoreductase | NAD + Glycerol <-> NADH + H+ + D-Glyceraldehyde | cytosol | 1.1.1.-, 1.1.1.1, 1.1.1.21 | (smc00105 or smc00680 or smc01816 or smc03929 or Annotated_BL225C.CDS.11716 or smc04270 or Annotated_BL225C.CDS.11080 or smc01582) or ((smc00105 or smc00680 or smc01816 or smc03929 or smc04270 or smc01582) or (Annotated_BL225C.CDS.11286)) | -
D-Glyceraldehyde:NAD+ oxidoreductase | NAD + H2O + D-Glyceraldehyde -> NADH + 2 H+ + Glycerate | cytosol | 1.2.1.3 | (Annotated_BL225C.CDS.11514 or Annotated_BL225C.CDS.11056) or ((Annotated_BL225C.CDS.4108 or Annotated_BL225C.CDS.4109)) | -
UDP-sulfoquinovose:diacylglycerol alpha-D-sulfoquinovosyltransferase | 1,2-Diacyl-sn-glycerol dioctadec-11-enoyl + UDP-6-sulfoquinovose <-> H+ + UDP + SQDG | cytosol | 2.4.1.- | (smc04081 and smc03963) or (smc04081 and smc03963) | -

Genes: Annotated_BL225C.CDS.12268, Annotated_BL225C.CDS.13476, Annotated_BL225C.CDS.13076, Annotated_BL225C.CDS.13074, Annotated_BL225C.CDS.13073, Annotated_BL225C.CDS.13075, smc02038, smc00105, smc00680, smc01816, smc03929, Annotated_BL225C.CDS.11716, smc04270, Annotated_BL225C.CDS.11080, smc01582, Annotated_BL225C.CDS.11286, Annotated_BL225C.CDS.11514, Annotated_BL225C.CDS.11056, Annotated_BL225C.CDS.4108, Annotated_BL225C.CDS.4109, smc04081, smc03963